Transport reactions in Homo sapiens (part 13 of 21)
Subsystem of blankName (saracardoso/Metabolic_Models), a genome-scale metabolic model of Homo sapiens. It holds 4034 reactions and 586 genes.

- ximenic acid [extracellular] -> ximenic acid [cytosol]. MAR00344, encoded by SLC27A6 or FABP3 or SLC27A1 or CD36 or SLC27A3 or FABP2 or FABP1 or FABP7 or FABP5 or SLC27A4 or FABP6 or FABP4 or FABP12 or FABP9. Closed in the default model.
- ceramide pool [cytosol] -> ceramide pool [Golgi apparatus]. MAR00731, encoded by CERT1. Closed in the default model.
- CoA [cytosol] -> CoA [Golgi apparatus]. MAR00732, no gene assigned. Closed in the default model.
- UDP-galactose [cytosol] + UMP [Golgi apparatus] <-> UDP-galactose [Golgi apparatus] + UMP [cytosol]. MAR00918, encoded by SLC35A3 or SLC35D2 or SLC35B4 or SLC35D2-HSD17B3.
- UMP [cytosol] -> UMP [lysosome]. MAR07715, no gene assigned. Closed in the default model.
- UDP-glucuronate [cytosol] + UMP [Golgi apparatus] <-> UDP-glucuronate [Golgi apparatus] + UMP [cytosol]. MAR07204, no gene assigned.
- UDP-N-acetyl-D-galactosamine [cytosol] + UMP [Golgi apparatus] <-> UDP-N-acetyl-D-galactosamine [Golgi apparatus] + UMP [cytosol]. MAR07433, encoded by SLC35A2.
- UDP-N-acetylglucosamine [cytosol] + UMP [Golgi apparatus] <-> UDP-N-acetylglucosamine [Golgi apparatus] + UMP [cytosol]. MAR07434, encoded by SLC35D2 or SLC35D2-HSD17B3.
- UDP-glucose [cytosol] + UMP [endoplasmic reticulum] <-> UDP-glucose [endoplasmic reticulum] + UMP [cytosol]. MAR04879, no gene assigned. PMID 9759482.
- UDP-glucuronate [cytosol] + UMP [endoplasmic reticulum] <-> UDP-glucuronate [endoplasmic reticulum] + UMP [cytosol]. MAR04880, encoded by SLC35D1. PMID 9759482.
- UMP [cytosol] -> UMP [endoplasmic reticulum]. MAR08859, no gene assigned. Closed in the default model.
- UDP-N-acetylglucosamine [cytosol] + UMP [endoplasmic reticulum] -> UDP-N-acetylglucosamine [endoplasmic reticulum] + UMP [cytosol]. MAR04881, encoded by SLC35D2 or SLC35D2-HSD17B3. PMID 12759756, 17466261, 9759482. Closed in the default model.
- UDP-galactose [cytosol] + UMP [endoplasmic reticulum] -> UDP-galactose [endoplasmic reticulum] + UMP [cytosol]. MAR06385, encoded by SLC35A2. PMID 12759756.
- H2O [cytosol] <-> H2O [Golgi apparatus]. MAR04892, no gene assigned.
- disialyl-T antigen [Golgi apparatus] -> disialyl-T antigen [cytosol]. MAR04955, no gene assigned. Closed in the default model.
- disialyl-T antigen [cytosol] -> disialyl-T antigen [extracellular]. MAR07173, no gene assigned. Closed in the default model.
- Xyl-L-Ser-[protein] [endoplasmic reticulum] -> Xyl-L-Ser-[protein] [Golgi apparatus]. MAR07201, no gene assigned.
- [protein]-L-serine [cytosol] -> [protein]-L-serine [Golgi apparatus]. MAR07431, no gene assigned. Closed in the default model.
- sialyl-Tn antigen [Golgi apparatus] -> sialyl-Tn antigen [cytosol]. MAR07437, no gene assigned. Closed in the default model.
- sialyl-Tn antigen [cytosol] -> sialyl-Tn antigen [extracellular]. MAR07184, no gene assigned. Closed in the default model.
- CMP [Golgi apparatus] + CMP-N-acetylneuraminate [cytosol] <-> CMP [cytosol] + CMP-N-acetylneuraminate [Golgi apparatus]. MAR07693, encoded by SLC35A1.
- PAPS [cytosol] <-> PAPS [Golgi apparatus]. MAR07740, encoded by SLC35B2.
- GDP [cytosol] + H+ [cytosol] <-> GDP [Golgi apparatus] + H+ [Golgi apparatus]. MAR07743, encoded by KPNA6 or XPO7 or XPO6.
- H+ [cytosol] <-> H+ [Golgi apparatus]. MAR07793, no gene assigned.
- cGMP [cytosol] -> cGMP [Golgi apparatus]. MAR08084, no gene assigned. Closed in the default model.
- cAMP [cytosol] -> cAMP [Golgi apparatus]. MAR08086, no gene assigned. Closed in the default model.
- glucosylceramide pool [cytosol] -> glucosylceramide pool [Golgi apparatus]. MAR08146, encoded by CERT1. Closed in the default model.
- gal-glcnac-gal-globoside [cytosol] -> gal-glcnac-gal-globoside [Golgi apparatus]. MAR08153, no gene assigned. Closed in the default model.
- sialyl(1,3)-sialyl(2,6)-galactosylgloboside [cytosol] -> sialyl(1,3)-sialyl(2,6)-galactosylgloboside [Golgi apparatus]. MAR08157, no gene assigned. Closed in the default model.
- sialyl(2,3)-sialyl(2,6)-galactosylgloboside [cytosol] -> sialyl(2,3)-sialyl(2,6)-galactosylgloboside [Golgi apparatus]. MAR08160, no gene assigned. Closed in the default model.
- disialylgalactosylgloboside [cytosol] -> disialylgalactosylgloboside [Golgi apparatus]. MAR08163, no gene assigned. Closed in the default model.
- beta-GalNAc-globoside [cytosol] -> beta-GalNAc-globoside [Golgi apparatus]. MAR08195, no gene assigned. Closed in the default model.
- alpha-GalNAc-globoside [cytosol] <-> alpha-GalNAc-globoside [Golgi apparatus]. MAR08199, no gene assigned.
- D-galactosyl-N-acylsphingosine [cytosol] -> D-galactosyl-N-acylsphingosine [Golgi apparatus]. MAR08205, no gene assigned. Closed in the default model.
- sulfatide galactocerebroside [cytosol] -> sulfatide galactocerebroside [Golgi apparatus]. MAR08207, no gene assigned. Closed in the default model.
- digalactosylceramidesulfate [cytosol] -> digalactosylceramidesulfate [Golgi apparatus]. MAR08213, no gene assigned. Closed in the default model.
- digalactosylceramide [cytosol] -> digalactosylceramide [Golgi apparatus]. MAR08215, no gene assigned. Closed in the default model.
- fucosyl-galactosylgloboside [cytosol] -> fucosyl-galactosylgloboside [Golgi apparatus]. MAR08222, no gene assigned. Closed in the default model.
- 9-O-acetylated-GD3 [cytosol] -> 9-O-acetylated-GD3 [Golgi apparatus]. MAR08230, no gene assigned. Closed in the default model.
- 9-O-acetylated-GT3 [cytosol] -> 9-O-acetylated-GT3 [Golgi apparatus]. MAR08232, no gene assigned. Closed in the default model.
- SM pool [cytosol] -> SM pool [Golgi apparatus]. MAR08241, no gene assigned. Closed in the default model.
- SM pool [Golgi apparatus] -> SM pool [extracellular]. Vesicle Transport of Sphingomyelin from Golgi to Extracellular, no gene assigned. Closed in the default model.
- ATP [lysosome] + H2O [lysosome] + SM pool [extracellular] -> ADP [lysosome] + H+ [lysosome] + Pi [lysosome] + SM pool [lysosome]. Endocytosis of Sphingomyelin, no gene assigned. Closed in the default model.
- galgalgalthcrm heparan sulfate [cytosol] -> galgalgalthcrm heparan sulfate [Golgi apparatus]. MAR08252, no gene assigned. Closed in the default model.
- fucacgalfucgalacglcgalgluside heparan sulfate [cytosol] -> fucacgalfucgalacglcgalgluside heparan sulfate [Golgi apparatus]. MAR08265, no gene assigned. Closed in the default model.
- fucgalfucgalacglcgalgluside heparan sulfate [cytosol] -> fucgalfucgalacglcgalgluside heparan sulfate [Golgi apparatus]. MAR08269, no gene assigned. Closed in the default model.
- glycolipid [cytosol] -> glycolipid [Golgi apparatus]. MAR08272, no gene assigned. Closed in the default model.
- galfuc12gal14acglcgalgluside heparan sulfate [cytosol] -> galfuc12gal14acglcgalgluside heparan sulfate [Golgi apparatus]. MAR08282, no gene assigned. Closed in the default model.
- type III A glycolipid [cytosol] -> type III A glycolipid [Golgi apparatus]. MAR08289, no gene assigned. Closed in the default model.
- type IIIAb [cytosol] -> type IIIAb [Golgi apparatus]. MAR08296, no gene assigned. Closed in the default model.
- galfucgalacglcgal14acglcgalgluside heparan sulfate [cytosol] -> galfucgalacglcgal14acglcgalgluside heparan sulfate [Golgi apparatus]. MAR08299, no gene assigned. Closed in the default model.
- galfucgalacglcgal14acglcgalgluside heparan sulfate [Golgi apparatus] -> G00083 [cytosol]. Blood Group Intracellular Transport (EC 3.2.1.23), no gene assigned. Closed in the default model.
- G00083 [cytosol] -> G00083 [extracellular]. MAR09646, no gene assigned. Closed in the default model.
- galgalfucfucgalacglcgalacglcgal14acglcgalgluside heparan sulfate [cytosol] -> galgalfucfucgalacglcgalacglcgal14acglcgalgluside heparan sulfate [Golgi apparatus]. MAR08303, no gene assigned. Closed in the default model.
- fucfucfucgalacglc13galacglcgal14acglcgalgluside heparan sulfate [cytosol] -> fucfucfucgalacglc13galacglcgal14acglcgalgluside heparan sulfate [Golgi apparatus]. MAR08310, no gene assigned. Closed in the default model.
- fucfuc132galacglcgal14acglcgalgluside heparan sulfate [cytosol] -> fucfuc132galacglcgal14acglcgalgluside heparan sulfate [Golgi apparatus]. MAR08312, no gene assigned. Closed in the default model.
- fucfucfucgalacglcgal14acglcgalgluside heparan sulfate [cytosol] -> fucfucfucgalacglcgal14acglcgalgluside heparan sulfate [Golgi apparatus]. MAR08314, no gene assigned. Closed in the default model.
- IV3Neu5Ac,III4Fuc-Lc4Cer [cytosol] <-> IV3Neu5Ac,III4Fuc-Lc4Cer [Golgi apparatus]. MAR08320, no gene assigned.
- lacto-N-fucopentaosyl-III-ceramide [cytosol] -> lacto-N-fucopentaosyl-III-ceramide [Golgi apparatus]. MAR08323, no gene assigned. Closed in the default model.
- 3,8-LD1 [cytosol] -> 3,8-LD1 [Golgi apparatus]. MAR08328, no gene assigned. Closed in the default model.
- III3Fuc-nLc6Cer [cytosol] -> III3Fuc-nLc6Cer [Golgi apparatus]. MAR08335, no gene assigned. Closed in the default model.
- VI3NeuAc-nLc6Cer [cytosol] -> VI3NeuAc-nLc6Cer [Golgi apparatus]. MAR08338, no gene assigned. Closed in the default model.
- PAP [Golgi apparatus] -> PAP [cytosol]. MAR08793, no gene assigned.
- Pi [Golgi apparatus] -> Pi [cytosol]. MAR08834, no gene assigned.
- IV3NeuAc,III3Fuc-nLc4Cer [cytosol] -> IV3NeuAc,III3Fuc-nLc4Cer [Golgi apparatus]. MAR08874, no gene assigned. Closed in the default model.
- GD1beta [cytosol] <-> GD1beta [Golgi apparatus]. MAR08880, no gene assigned.
- GD1c [cytosol] -> GD1c [Golgi apparatus]. MAR08882, no gene assigned. Closed in the default model.
- GP1calpha [cytosol] -> GP1calpha [Golgi apparatus]. MAR08895, no gene assigned. Closed in the default model.
- GP1c [cytosol] -> GP1c [Golgi apparatus]. MAR08897, no gene assigned. Closed in the default model.
- GQ1balpha [cytosol] <-> GQ1balpha [Golgi apparatus]. MAR08900, no gene assigned.
- GQ1b [cytosol] -> GQ1b [Golgi apparatus]. MAR08902, no gene assigned. Closed in the default model.
- GT1a [cytosol] -> GT1a [Golgi apparatus]. MAR08904, no gene assigned. Closed in the default model.
- mannose [Golgi apparatus] -> mannose [cytosol]. MAR08920, no gene assigned.
- AMP [Golgi apparatus] -> AMP [cytosol]. MAR09665, no gene assigned. Closed in the default model.
- phosphatidate-LD-PC pool [Golgi apparatus] -> phosphatidate-LD-PC pool [cytosol]. MAR09666, no gene assigned. Closed in the default model.
- phosphatidate-LD-PC pool [cytosol] -> phosphatidate-LD-PC pool [mitochondria]. phosphatidate-LD-PC pool transport(Cytosol to Mitochondria), no gene assigned. Closed in the default model.
- n5m2masn [Golgi apparatus] <-> n5m2masn [cytosol]. MAR09667, no gene assigned.
- n5m2masn [cytosol] <-> n5m2masn [extracellular]. MAR09648, no gene assigned.
- glcnac-alpha-1,4-core 2 [Golgi apparatus] -> glcnac-alpha-1,4-core 2 [cytosol]. MAR09668, no gene assigned. Closed in the default model.
- glcnac-alpha-1,4-core 2 [cytosol] -> glcnac-alpha-1,4-core 2 [extracellular]. MAR09655, no gene assigned. Closed in the default model.
- core 5 [Golgi apparatus] -> core 5 [cytosol]. MAR09669, no gene assigned. Closed in the default model.
- core 5 [cytosol] -> core 5 [extracellular]. MAR09660, no gene assigned. Closed in the default model.
- core 7 [Golgi apparatus] -> core 7 [cytosol]. MAR09670, no gene assigned. Closed in the default model.
- core 7 [cytosol] -> core 7 [extracellular]. MAR09661, no gene assigned. Closed in the default model.
- core 8 [Golgi apparatus] -> core 8 [cytosol]. MAR09671, no gene assigned. Closed in the default model.
- core 8 [cytosol] -> core 8 [extracellular]. MAR09662, no gene assigned. Closed in the default model.
- G00032 [Golgi apparatus] -> G00032 [extracellular]. MAR07182, no gene assigned.
- G00022 [Golgi apparatus] -> G00022 [extracellular]. MAR07330, no gene assigned.
- (alpha-D-mannosyl)8-beta-D-mannosyl-diacetylchitobiosyl-L-asparagine (protein) [endoplasmic reticulum] -> (alpha-D-mannosyl)8-beta-D-mannosyl-diacetylchitobiosyl-L-asparagine (protein) [Golgi apparatus]. MAR07307, no gene assigned. Closed in the default model.
- 5beta-cholestan-3alpha,7alpha,12alpha-triol [cytosol] <-> 5beta-cholestan-3alpha,7alpha,12alpha-triol [endoplasmic reticulum]. MAR01809, no gene assigned.
- ceramide pool [cytosol] <-> ceramide pool [endoplasmic reticulum]. MAR00730, encoded by VAPA or CERT1 or VAPB or CSNK1G2 or PPM1L or PRKD1. PMID 10856719.
- glucosylceramide pool [cytosol] -> glucosylceramide pool [endoplasmic reticulum]. MAR00768, encoded by CERT1. PMID 10856719. Closed in the default model.
- 5(S)-HETE [cytosol] -> 5(S)-HETE [endoplasmic reticulum]. MAR00966, no gene assigned. Closed in the default model.
- 5-oxo-6-trans-LTB4 [cytosol] <-> 5-oxo-6-trans-LTB4 [endoplasmic reticulum]. MAR01143, no gene assigned.
- 5-oxo-(6E)-12-epi-LTB4 [cytosol] <-> 5-oxo-(6E)-12-epi-LTB4 [endoplasmic reticulum]. MAR01189, no gene assigned.
- 10,11-dihydro-20-trihydroxy-LTB4 [endoplasmic reticulum] -> 10,11-dihydro-20-trihydroxy-LTB4 [cytosol]. MAR01240, no gene assigned. Closed in the default model.
- 20-CoA-20-oxo-LTB4 [cytosol] -> 20-CoA-20-oxo-LTB4 [endoplasmic reticulum]. MAR01252, no gene assigned. Closed in the default model.
- 10,11-dihydro-LTB4-CoA [cytosol] -> 10,11-dihydro-LTB4-CoA [endoplasmic reticulum]. MAR01269, no gene assigned. Closed in the default model.
- 2 H+ [cytosol] + prostaglandin G1 [cytosol] -> H2O [endoplasmic reticulum] + prostaglandin H1 [cytosol]. MAR01392 (EC 1.14.99.1), encoded by PTGS2 or PTGS1. Closed in the default model.
- pregnenolone [cytosol] -> pregnenolone [endoplasmic reticulum]. MAR01937, no gene assigned. Closed in the default model.
- cortisol [cytosol] <-> cortisol [endoplasmic reticulum]. MAR01998, no gene assigned.
- estrone [cytosol] -> estrone [endoplasmic reticulum]. MAR02039, no gene assigned. Closed in the default model.
- estrone-2,3-quinone [cytosol] <-> estrone-2,3-quinone [endoplasmic reticulum]. MAR02066, no gene assigned.
- estrone-3,4-quinone [cytosol] <-> estrone-3,4-quinone [endoplasmic reticulum]. MAR02081, no gene assigned.
- 17beta-estradiol-3,4-quinone [cytosol] <-> 17beta-estradiol-3,4-quinone [endoplasmic reticulum]. MAR02092, no gene assigned.
- 17beta-estradiol-2,3-quinone [cytosol] <-> 17beta-estradiol-2,3-quinone [endoplasmic reticulum]. MAR02103, no gene assigned.
- leukotriene B5 [cytosol] <-> leukotriene B5 [endoplasmic reticulum]. MAR02554, no gene assigned.
- 6-phospho-D-gluconate [cytosol] -> 6-phospho-D-gluconate [endoplasmic reticulum]. MAR03953, no gene assigned. Closed in the default model.
- AMP [cytosol] + ATP [endoplasmic reticulum] -> AMP [endoplasmic reticulum] + ATP [cytosol]. MAR04846, no gene assigned. PMID 14598172, 18406340, 9759482. Closed in the default model.
- glucose-6-phosphate [cytosol] -> glucose-6-phosphate [endoplasmic reticulum]. MAR04856, encoded by GPI or SLC37A4. PMID 11879177, 12062448. Closed in the default model.
- ribose-5-phosphate [cytosol] <-> ribose-5-phosphate [endoplasmic reticulum]. MAR04876, no gene assigned.
- ribulose-5-phosphate [cytosol] <-> ribulose-5-phosphate [endoplasmic reticulum]. MAR04877, no gene assigned. PMID 16756494.
- UDP-glucose [cytosol] -> UDP-glucose [endoplasmic reticulum]. MAR04878, no gene assigned. PMID 7050120. Closed in the default model.
- H2O [cytosol] -> H2O [endoplasmic reticulum]. MAR04883, no gene assigned. PMID 3888072, 4684694. Closed in the default model.
- O2 [cytosol] <-> O2 [endoplasmic reticulum]. MAR04894, no gene assigned.
- ADP [endoplasmic reticulum] + ATP [cytosol] -> ADP [cytosol] + ATP [endoplasmic reticulum]. MAR04906, encoded by NME1-NME2 or NME3 or NME4 or NME5 or NME7 or AK9 or NME6 or NME1 or NME2. PMID 1459, 18406340, 8132483, 14598172.
- CoA [cytosol] -> CoA [endoplasmic reticulum]. MAR04913, no gene assigned. PMID 14598172. Closed in the default model.
- CO2 [cytosol] <-> CO2 [endoplasmic reticulum]. MAR04917, no gene assigned. PMID 3888072, 911815.
- CMP [cytosol] -> CMP [endoplasmic reticulum]. MAR04941, no gene assigned. PMID 7325681. Closed in the default model.
- N-acetyl-D-mannosamine [endoplasmic reticulum] -> N-acetyl-D-mannosamine [extracellular]. MAR05012, no gene assigned. Closed in the default model.
- apoA1 [cytosol] -> apoA1 [endoplasmic reticulum]. MAR05205, no gene assigned. PMID 12006608.
- VLDL [endoplasmic reticulum] -> VLDL [extracellular]. MAR05245, no gene assigned. Closed in the default model.
- VLDL -> 10385 TAG-VLDL pool + VLDL remnant in the extracellular. MAR00006 (EC 3.1.1.34, 3.1.1.23), encoded by MGLL or ABHD12 or SDC1 or HSPG2 or ABHD6 or LPL or GPIHBP1. Closed in the default model.
- H2O + TAG-VLDL pool -> 1,2-diacylglycerol-VLDL pool + fatty acid-VLDL pool in the extracellular. MAR00007 (EC 3.1.1.34), encoded by LPL. Closed in the default model.
- 1,2-diacylglycerol-VLDL pool + H2O -> 1-acylglycerol-VLDL pool + fatty acid-VLDL pool in the extracellular. MAR00008 (EC 3.1.1.34), encoded by LPL. Closed in the default model.
- 1-acylglycerol-VLDL pool [extracellular] -> 1-acylglycerol-VLDL pool [cytosol]. MAR00009, no gene assigned. Closed in the default model.
- TAG-VLDL pool [extracellular] -> TAG-VLDL pool [cytosol]. Triacylglycerol Transport (EC 3.1.6.2), no gene assigned. Closed in the default model.
- TAG-VLDL pool [cytosol] -> TAG-VLDL pool [extracellular]. Export of Triglyceride, no gene assigned. Closed in the default model.
- TAG-VLDL pool [cytosol] -> TAG-VLDL pool [endoplasmic reticulum]. TAG-VLDL pool transport (Cytosol to Endoplasmic reticulum), no gene assigned. Closed in the default model.
- VLDL remnant [extracellular] -> VLDL remnant [lysosome]. MAR05241, encoded by LDLR.
- H+ [cytosol] + Pi [cytosol] <-> H+ [endoplasmic reticulum] + Pi [endoplasmic reticulum]. MAR05342, encoded by SLC17A7 or SLC17A3. PMID 8691743.
- PPi [cytosol] -> PPi [endoplasmic reticulum]. MAR05347, no gene assigned. PMID 3031070, 6253473. Closed in the default model.
- CDP-choline [cytosol] -> CDP-choline [endoplasmic reticulum]. MAR05354, no gene assigned. Closed in the default model.
- glucose-6-phosphate [cytosol] + Pi [endoplasmic reticulum] -> glucose-6-phosphate [endoplasmic reticulum] + Pi [cytosol]. MAR06386, encoded by SLC37A4. PMID 12811562.
- Na+ [cytosol] + Pi [cytosol] -> Na+ [endoplasmic reticulum] + Pi [endoplasmic reticulum]. MAR06387, no gene assigned. PMID 17466261. Closed in the default model.
- Pi [endoplasmic reticulum] + PPi [cytosol] -> Pi [cytosol] + PPi [endoplasmic reticulum]. MAR06388, no gene assigned. PMID 8691743. Closed in the default model.
- alpha-tocotrienol [cytosol] -> alpha-tocotrienol [endoplasmic reticulum]. MAR06425, no gene assigned. Closed in the default model.
- 13-carboxy-alpha-tocotrienol [endoplasmic reticulum] -> 13-carboxy-alpha-tocotrienol [cytosol]. MAR06430, no gene assigned. Closed in the default model.
- 13-carboxy-alpha-tocotrienol [cytosol] -> 13-carboxy-alpha-tocotrienol [mitochondria]. MAR06431, no gene assigned.
- 13-carboxy-gamma-tocotrienol [endoplasmic reticulum] -> 13-carboxy-gamma-tocotrienol [cytosol]. MAR06445, no gene assigned. Closed in the default model.
- 13-carboxy-gamma-tocotrienol [cytosol] -> 13-carboxy-gamma-tocotrienol [mitochondria]. MAR06446, no gene assigned.
- gamma-tocopherol [cytosol] -> gamma-tocopherol [endoplasmic reticulum]. MAR06463, no gene assigned. Closed in the default model.
- 13-carboxy-gamma-tocopherol [cytosol] -> 13-carboxy-gamma-tocopherol [endoplasmic reticulum]. MAR06468, no gene assigned. Closed in the default model.
- alpha-tocopherol [cytosol] -> alpha-tocopherol [endoplasmic reticulum]. MAR06475, no gene assigned. Closed in the default model.
- 13-carboxy-alpha-tocopherol [endoplasmic reticulum] -> 13-carboxy-alpha-tocopherol [cytosol]. MAR06480, no gene assigned. Closed in the default model.
- 13-carboxy-alpha-tocopherol [cytosol] -> 13-carboxy-alpha-tocopherol [mitochondria]. MAR06481, no gene assigned.
- dolichyl-phosphate [endoplasmic reticulum] -> dolichyl-phosphate [cytosol]. MAR07257, no gene assigned.
- dolichol [cytosol] -> dolichol [endoplasmic reticulum]. MAR07262, no gene assigned. Closed in the default model.
- dolichyl-phosphate-D-mannose [cytosol] -> dolichyl-phosphate-D-mannose [endoplasmic reticulum]. MAR07272, no gene assigned.
- G00006 [cytosol] -> G00006 [endoplasmic reticulum]. MAR07273, no gene assigned.
- SAM [cytosol] -> SAM [endoplasmic reticulum]. MAR07766, no gene assigned. Closed in the default model.
- SAH [cytosol] -> SAH [endoplasmic reticulum]. MAR07768, no gene assigned. Closed in the default model.
- NAD+ [endoplasmic reticulum] -> NAD+ [cytosol]. MAR07772, no gene assigned. Closed in the default model.
- NADH [cytosol] -> NADH [endoplasmic reticulum]. MAR07776, no gene assigned. Closed in the default model.
- NADP+ [endoplasmic reticulum] -> NADP+ [cytosol]. MAR07778, no gene assigned.
- NADPH [cytosol] -> NADPH [endoplasmic reticulum]. MAR07780, no gene assigned.
- FADH2 [cytosol] -> FADH2 [endoplasmic reticulum]. MAR07789, no gene assigned.
- FAD [endoplasmic reticulum] -> FAD [cytosol]. MAR07791, no gene assigned.
- 11-deoxycortisol [cytosol] -> 11-deoxycortisol [endoplasmic reticulum]. MAR07929, no gene assigned. Closed in the default model.
- 11-deoxycorticosterone [cytosol] -> 11-deoxycorticosterone [endoplasmic reticulum]. MAR07933, no gene assigned. Closed in the default model.
- pregnenolone sulfate [cytosol] -> pregnenolone sulfate [endoplasmic reticulum]. MAR07947, no gene assigned. Closed in the default model.
- dehydroepiandrosterone [cytosol] -> dehydroepiandrosterone [endoplasmic reticulum]. MAR07953, no gene assigned. Closed in the default model.
- testosterone [cytosol] -> testosterone [endoplasmic reticulum]. MAR07956, no gene assigned. Closed in the default model.
- 6beta-hydroxytestosterone [cytosol] -> 6beta-hydroxytestosterone [endoplasmic reticulum]. MAR07960, no gene assigned. Closed in the default model.
- estrone-glucuronide [cytosol] -> estrone-glucuronide [endoplasmic reticulum]. MAR07963, no gene assigned. Closed in the default model.
- androsterone-glucuronide [cytosol] <-> androsterone-glucuronide [endoplasmic reticulum]. MAR07966, no gene assigned.
- estradiol-17beta [cytosol] -> estradiol-17beta [endoplasmic reticulum]. MAR07969, no gene assigned. Closed in the default model.
- etiocholan-3alpha-ol-17-one 3-glucuronide [cytosol] <-> etiocholan-3alpha-ol-17-one 3-glucuronide [endoplasmic reticulum]. MAR07981, no gene assigned.
- estriol [cytosol] <-> estriol [endoplasmic reticulum]. MAR07983, no gene assigned.
- 16-glucuronide-estriol [cytosol] <-> 16-glucuronide-estriol [endoplasmic reticulum]. MAR07985, no gene assigned.
- 5-alpha-dihydrotestosterone [cytosol] <-> 5-alpha-dihydrotestosterone [endoplasmic reticulum]. MAR07988, no gene assigned.
- 5alpha-dihydrotestosterone-glucuronide [cytosol] <-> 5alpha-dihydrotestosterone-glucuronide [endoplasmic reticulum]. MAR07989, no gene assigned.
- N6,N6,N6-trimethyl-L-lysine [endoplasmic reticulum] -> N6,N6,N6-trimethyl-L-lysine [cytosol]. MAR08030, no gene assigned.
- N6,N6,N6-trimethyl-L-lysine [cytosol] <-> N6,N6,N6-trimethyl-L-lysine [extracellular]. Transport of N6, N6, N6-Trimethyl-L-Lysine, Diffusion, no gene assigned.
- ebastine [cytosol] -> ebastine [endoplasmic reticulum]. MAR08058, no gene assigned. Closed in the default model.
- hydroxylated-ebastine [cytosol] -> hydroxylated-ebastine [endoplasmic reticulum]. MAR08060, no gene assigned. Closed in the default model.
- sphingosine-1-phosphate [cytosol] <-> sphingosine-1-phosphate [endoplasmic reticulum]. MAR08234, no gene assigned.
- sphingosine [cytosol] -> sphingosine [endoplasmic reticulum]. MAR08236, no gene assigned. Closed in the default model.
- sphinganine-1-phosphate [cytosol] -> sphinganine-1-phosphate [endoplasmic reticulum]. MAR08239, no gene assigned. Closed in the default model.
- L-gulono-1,4-lactone [cytosol] -> L-gulono-1,4-lactone [endoplasmic reticulum]. MAR08347, no gene assigned. Closed in the default model.
- D-glucurono-6,3-lactone [cytosol] -> D-glucurono-6,3-lactone [endoplasmic reticulum]. MAR08350, no gene assigned. Closed in the default model.
- L-gulonate [endoplasmic reticulum] -> L-gulonate [cytosol]. MAR08351, no gene assigned.
- acetaldehyde [cytosol] <-> acetaldehyde [endoplasmic reticulum]. MAR08358, no gene assigned.
- glucosaminyl-acylphosphatidylinositol [cytosol] -> glucosaminyl-acylphosphatidylinositol [endoplasmic reticulum]. MAR08382, no gene assigned.
- androsterone [cytosol] <-> androsterone [endoplasmic reticulum]. MAR08594, no gene assigned.
- retinoyl-glucuronide [endoplasmic reticulum] -> retinoyl-glucuronide [cytosol]. MAR08715, no gene assigned.
- retinoyl-glucuronide [cytosol] -> retinoyl-glucuronide [extracellular]. MAR08714, no gene assigned.
- 13-cis-retinoate [cytosol] -> 13-cis-retinoate [endoplasmic reticulum]. MAR08716, no gene assigned. Closed in the default model.
- 13-cis-retinoyl-glucuronide [endoplasmic reticulum] -> 13-cis-retinoyl-glucuronide [cytosol]. MAR08719, no gene assigned. Closed in the default model.
- 13-cis-retinoyl-glucuronide [cytosol] -> 13-cis-retinoyl-glucuronide [extracellular]. MAR08718, no gene assigned.
- testosterone glucuronide [cytosol] <-> testosterone glucuronide [endoplasmic reticulum]. MAR08851, no gene assigned.
- thromboxane A2 [cytosol] -> thromboxane A2 [endoplasmic reticulum]. MAR08855, no gene assigned. Closed in the default model.
- 4-hydroxy-17beta-estradiol [cytosol] -> 4-hydroxy-17beta-estradiol [endoplasmic reticulum]. MAR08906, no gene assigned. Closed in the default model.
- mannose [endoplasmic reticulum] -> mannose [cytosol]. MAR08919, no gene assigned.
- 1,2-diacylglycerol-LD-PE pool [endoplasmic reticulum] -> 1,2-diacylglycerol-LD-PE pool [cytosol]. MAR09625, no gene assigned.
- LacCer pool [endoplasmic reticulum] <-> LacCer pool [cytosol]. MAR09627, no gene assigned.
- LacCer pool [cytosol] <-> LacCer pool [extracellular]. MAR09640, no gene assigned.
- LacCer pool [cytosol] <-> LacCer pool [lysosome]. MAR08202, no gene assigned.
- LacCer pool [cytosol] <-> LacCer pool [Golgi apparatus]. MAR08145, no gene assigned.
- GSSG [endoplasmic reticulum] <-> GSSG [cytosol]. MAR09628, no gene assigned.
- ATP [cytosol] + GSSG [cytosol] + H2O [cytosol] -> ADP [cytosol] + GSSG [extracellular] + H+ [cytosol] + Pi [cytosol]. Oxidized Glutathione Irreversible Active Transport (Rbc), no gene assigned. PMID 21749716. Closed in the default model.
- gpi_sig [endoplasmic reticulum] <-> gpi_sig [cytosol]. MAR09629, no gene assigned.
- gpi_sig [cytosol] <-> gpi_sig [extracellular]. MAR09635, no gene assigned.
- m3gacpail_prot heparan sulfate [endoplasmic reticulum] <-> m3gacpail_prot heparan sulfate [cytosol]. MAR09630, no gene assigned.
- m3gacpail_prot heparan sulfate [cytosol] <-> m3gacpail_prot heparan sulfate [extracellular]. MAR09658, no gene assigned.
- mem2emgacpail_prot heparan sulfate [endoplasmic reticulum] <-> mem2emgacpail_prot heparan sulfate [cytosol]. MAR09631, no gene assigned.
- mem2emgacpail_prot heparan sulfate [cytosol] <-> mem2emgacpail_prot heparan sulfate [extracellular]. MAR09663, no gene assigned.
- dem2emgacpail_prot heparan sulfate [endoplasmic reticulum] <-> dem2emgacpail_prot heparan sulfate [cytosol]. MAR09632, no gene assigned.
- dem2emgacpail_prot heparan sulfate [cytosol] <-> dem2emgacpail_prot heparan sulfate [extracellular]. MAR09654, no gene assigned.
- dgpi_prot heparan sulfate [endoplasmic reticulum] <-> dgpi_prot heparan sulfate [cytosol]. MAR09633, no gene assigned.
- dgpi_prot heparan sulfate [cytosol] <-> dgpi_prot heparan sulfate [extracellular]. MAR09653, no gene assigned.
- ethanolamine-phosphate [endoplasmic reticulum] <-> ethanolamine-phosphate [cytosol]. MAR09634, no gene assigned.
- ethanolamine-phosphate [extracellular] <-> ethanolamine-phosphate [cytosol]. Transport of Ethanolamine Phosphate, no gene assigned.
- deoxycholoyl-CoA [endoplasmic reticulum] -> deoxycholoyl-CoA [cytosol]. MAR09716, no gene assigned. Closed in the default model.
- phosphatidate-LD-PC pool [endoplasmic reticulum] -> phosphatidate-LD-PC pool [cytosol]. MAR09724, no gene assigned. Closed in the default model.
- glycophosphatidylinositol-(GPI)-anchored-protein-precursor [endoplasmic reticulum] <-> glycophosphatidylinositol-(GPI)-anchored-protein-precursor [cytosol]. MAR09732, no gene assigned.
- glycophosphatidylinositol-(GPI)-anchored-protein-precursor [cytosol] <-> glycophosphatidylinositol-(GPI)-anchored-protein-precursor [extracellular]. MAR09731, no gene assigned.
- 10-formyl-THF [cytosol] -> 10-formyl-THF [mitochondria]. 10-Formyltetrahydrofolate Mitochondrial Transport via Diffusion, no gene assigned. PMID 11375437. Closed in the default model.
- 5-hydroxy-L-tryptophan [cytosol] + ATP [cytosol] + H2O [cytosol] -> 5-hydroxy-L-tryptophan [extracellular] + ADP [cytosol] + H+ [cytosol] + Pi [cytosol]. 5-Hydroxy-L-Tryptophan Secretion via Secretory Vesicle (ATP Driven) (EC 1.13.11.52), encoded by SLC18A1 or SLC18A2. PMID 12827358, 15383652. Closed in the default model.
- provitamin D3 [endoplasmic reticulum] <-> provitamin D3 [cytosol]. Cholesterol Precursor Intracellular Transport, no gene assigned.
- ATP [cytosol] + H2O [cytosol] + provitamin D3 [cytosol] -> ADP [cytosol] + H+ [cytosol] + Pi [cytosol] + provitamin D3 [extracellular]. Transport of Cholesta-5, 7-Dien-3Beta-Ol, Active Transport (EC 3.1.1.4), no gene assigned. Closed in the default model.
- provitamin D3 [cytosol] <-> provitamin D3 [extracellular]. Transport of Cholesta-5, 7-Dien-3Beta-Ol, Diffusion (EC 3.1.1.4), no gene assigned.
- acetyl-CoA [cytosol] -> acetyl-CoA [endoplasmic reticulum]. Acetyl Coenzyme A Transport, encoded by SLC33A1. Closed in the default model.
- (7Z,10Z,13Z,16Z)-docosatetraenoyl-CoA [cytosol] <-> (7Z,10Z,13Z,16Z)-docosatetraenoyl-CoA [peroxisome]. Fatty Acid Intracellular Transport, no gene assigned.
- adrenaline [cytosol] + ATP [cytosol] + H2O [cytosol] -> ADP [cytosol] + adrenaline [extracellular] + H+ [cytosol] + Pi [cytosol]. Adrenaline Secretion via Secretory Vesicle (ATP Driven), encoded by SLC18A1 or SLC18A2. PMID 12827358, 15383652. Closed in the default model.
- ATP [cytosol] + H2O [cytosol] -> ADP [cytosol] + H+ [lysosome] + Pi [cytosol]. V-Type ATPase, H+ Transporting, Lysosomal (EC 3.6.3.14), encoded by ((ATP6V0A4 and ATP6V0E1 and ATP6V0B and ATP6V0D2 and ATP6V0C) or (ATP6V0E1 and ATP6V0B and ATP6V0D2 and ATP6V0A2 and ATP6V0C) or (ATP6V0A4 and ATP6V0E1 and ATP6V0B and ATP6V0D1 and ATP6V0C) or (ATP6V0A1 and ATP6V0E1 and ATP6V0B and ATP6V0D2 and ATP6V0C) or (ATP6V0A1 and ATP6V0E1 and ATP6V0B and ATP6V0D1 and ATP6V0C) or (TCIRG1 and ATP6V0E1 and ATP6V0B and ATP6V0D1 and ATP6V0C) or (ATP6V0E1 and ATP6V0B and ATP6V0D1 and ATP6V0A2 and ATP6V0C) or (TCIRG1 and ATP6V0E1 and ATP6V0B and ATP6V0D2 and ATP6V0C)) and ((ATP6V1H and ATP6V1D and ATP6V1A and ATP6V1F and ATP6V1G1 and ATP6V1B2 and ATP6V1C1 and ATP6V1E2) or (ATP6V1H and ATP6V1D and ATP6V1A and ATP6V1B1 and ATP6V1F and ATP6V1G1 and ATP6V1C1 and ATP6V1E2) or (ATP6V1H and ATP6V1D and ATP6V1A and ATP6V1F and ATP6V1G1 and ATP6V1C2 and ATP6V1B2 and ATP6V1E2) or (ATP6V1H and ATP6V1D and ATP6V1A and ATP6V1F and ATP6V1E1 and ATP6V1G1 and ATP6V1B2 and ATP6V1C1) or (ATP6V1H and ATP6V1D and ATP6V1A and ATP6V1B1 and ATP6V1F and ATP6V1E1 and ATP6V1G1 and ATP6V1C1) or (ATP6V1H and ATP6V1D and ATP6V1A and ATP6V1F and ATP6V1B2 and ATP6V1C1 and ATP6V1G2 and ATP6V1E2) or (ATP6V1H and ATP6V1D and ATP6V1A and ATP6V1F and ATP6V1C2 and ATP6V1B2 and ATP6V1G2 and ATP6V1E2) or (ATP6V1H and ATP6V1D and ATP6V1A and ATP6V1F and ATP6V1E1 and ATP6V1B2 and ATP6V1C1 and ATP6V1G2) or (ATP6V1H and ATP6V1D and ATP6V1A and ATP6V1B1 and ATP6V1F and ATP6V1E1 and ATP6V1G3 and ATP6V1C1) or (ATP6V1H and ATP6V1D and ATP6V1A and ATP6V1F and ATP6V1C2 and ATP6V1B2 and ATP6V1G3 and ATP6V1E2) or (ATP6V1H and ATP6V1D and ATP6V1A and ATP6V1B1 and ATP6V1F and ATP6V1E1 and ATP6V1C2 and ATP6V1G2) or (ATP6V1H and ATP6V1D and ATP6V1A and ATP6V1B1 and ATP6V1F and ATP6V1C2 and ATP6V1G2 and ATP6V1E2) or (ATP6V1H and ATP6V1D and ATP6V1A and ATP6V1B1 and ATP6V1F and ATP6V1E1 and ATP6V1C1 and ATP6V1G2) or (ATP6V1H and ATP6V1D and ATP6V1A and ATP6V1F and ATP6V1B2 and ATP6V1G3 and ATP6V1C1 and ATP6V1E2) or (ATP6V1H and ATP6V1D and ATP6V1A and ATP6V1F and ATP6V1E1 and ATP6V1B2 and ATP6V1G3 and ATP6V1C1) or (ATP6V1H and ATP6V1D and ATP6V1A and ATP6V1B1 and ATP6V1F and ATP6V1C1 and ATP6V1G2 and ATP6V1E2) or (ATP6V1H and ATP6V1D and ATP6V1A and ATP6V1B1 and ATP6V1F and ATP6V1G3 and ATP6V1C1 and ATP6V1E2) or (ATP6V1H and ATP6V1D and ATP6V1A and ATP6V1F and ATP6V1E1 and ATP6V1C2 and ATP6V1B2 and ATP6V1G3) or (ATP6V1H and ATP6V1D and ATP6V1A and ATP6V1F and ATP6V1E1 and ATP6V1C2 and ATP6V1B2 and ATP6V1G2) or (ATP6V1H and ATP6V1D and ATP6V1A and ATP6V1B1 and ATP6V1F and ATP6V1E1 and ATP6V1C2 and ATP6V1G3) or (ATP6V1H and ATP6V1D and ATP6V1A and ATP6V1B1 and ATP6V1F and ATP6V1C2 and ATP6V1G3 and ATP6V1E2) or (ATP6V1H and ATP6V1D and ATP6V1A and ATP6V1B1 and ATP6V1F and ATP6V1G1 and ATP6V1C2 and ATP6V1E2) or (ATP6V1H and ATP6V1D and ATP6V1A and ATP6V1B1 and ATP6V1F and ATP6V1E1 and ATP6V1G1 and ATP6V1C2) or (ATP6V1H and ATP6V1D and ATP6V1A and ATP6V1F and ATP6V1E1 and ATP6V1G1 and ATP6V1C2 and ATP6V1B2)). PMID 10224039, 12628346.
- benzoate [extracellular] <-> benzoate [cytosol]. Benzoate Transport (Diffusion) (EC 3.5.1.6), no gene assigned.
- benzoate [cytosol] <-> benzoate [endoplasmic reticulum]. Benzene Transporter, Endoplasmic Reticulum, no gene assigned.
- benzoate [cytosol] <-> benzoate [mitochondria]. Intracellular Transport of Benzoate, no gene assigned.
- CDP-diacylglycerol-LD-PI pool [cytosol] -> CDP-diacylglycerol-LD-PI pool [mitochondria]. Intracellular Transport (EC 1.1.1.197), no gene assigned. Closed in the default model.
- (7Z,10Z,13Z,16Z,19Z)-docosapentaenoyl-CoA [cytosol] -> (7Z,10Z,13Z,16Z,19Z)-docosapentaenoyl-CoA [peroxisome]. Fatty Acid Intracellular Transport, no gene assigned. Closed in the default model.
- ceramide-1P pool [cytosol] <-> ceramide-1P pool [extracellular]. Crmp Hs Transport (EC 2.7.7.15), no gene assigned. PMID 15585321.
- 4,8-dimethylnonanoylcarnitine [peroxisome] <-> 4,8-dimethylnonanoylcarnitine [mitochondria]. Carnitine Transport Peroxisome to Mitochondria, no gene assigned. PMID 12814641, 15464416.
- glycochenodeoxycholate [peroxisome] <-> glycochenodeoxycholate [cytosol]. Bile Acid Intracellular Transport (EC 1.14.19.1), no gene assigned.
- glycochenodeoxycholate [cytosol] + lepidimoide [cytosol] -> glycochenodeoxycholate [extracellular] + lepidimoide [extracellular]. MAR01859, no gene assigned. Closed in the default model.
- glycochenodeoxycholate [extracellular] <-> glycochenodeoxycholate [cytosol]. Bile Acid Intracellular Transport (EC 1.14.19.1), no gene assigned.
- dihydrofolate [cytosol] -> dihydrofolate [mitochondria]. Dihydrofolate Reversible Mitochondrial Transport (EC 2.8.2.2), no gene assigned. PMID 11375437. Closed in the default model.
- farnesyl-PP [peroxisome] -> farnesyl-PP [cytosol]. Lipid, Flip-Flop Intracellular Transport (EC 6.3.2.17), no gene assigned. PMID 12840657. Closed in the default model.
- farnesyl-PP [cytosol] <-> farnesyl-PP [endoplasmic reticulum]. Transport of Farnesyl Diphosphate into the Endoplasmic Reticulum, no gene assigned.
- farnesyl-PP [peroxisome] <-> farnesyl-PP [endoplasmic reticulum]. Lipid, Flip-Flop Intracellular Transport (EC 6.3.2.17), no gene assigned. PMID 12121718, 12840657, 14713247.
- Ley Glycolipid [extracellular] -> Ley Glycolipid [cytosol]. Blood Group Intracellular Transport, no gene assigned. Closed in the default model.
- Ley Glycolipid [Golgi apparatus] -> Ley Glycolipid [cytosol]. Blood Group Intracellular Transport, no gene assigned. Closed in the default model.
- Leb Glycolipid [extracellular] <-> Leb Glycolipid [cytosol]. Blood Group Intracellular Transport, no gene assigned.
- Leb Glycolipid [Golgi apparatus] <-> Leb Glycolipid [cytosol]. Blood Group Intracellular Transport (EC 3.2.1.51), no gene assigned.
- Galactosyl Glucosyl Ceramide [cytosol] <-> Galactosyl Glucosyl Ceramide [Golgi apparatus]. Transport of Galactosyl Glucosyl Ceramide (EC 3.2.1.23), no gene assigned.
- Galactosyl Glucosyl Ceramide [cytosol] <-> Galactosyl Glucosyl Ceramide [lysosome]. Transport of Galactosyl Glucosyl Ceramide (EC 3.2.1.23), no gene assigned.
- glycocholate [peroxisome] -> glycocholate [cytosol]. Bile Acid Intracellular Transport, no gene assigned. Closed in the default model.
- glycocholate [cytosol] + lepidimoide [cytosol] -> glycocholate [extracellular] + lepidimoide [extracellular]. MAR01852, encoded by SLC10A1. PMID 15975683. Closed in the default model.
- glycocholate [extracellular] + HCO3- [cytosol] -> glycocholate [cytosol] + HCO3- [extracellular]. MAR08879, encoded by SLCO1A2 or SLCO1B3 or SLCO1B1. Closed in the default model.
- glycocholate [extracellular] -> glycocholate [cytosol]. Bile Acid Intracellular Transport (EC 2.4.1.88), no gene assigned. Closed in the default model.
- GDP [cytosol] -> GDP [Golgi apparatus]. Transport of Guanosine-5'-Diphosphate (EC 2.1.2.10), no gene assigned. Closed in the default model.
- (S)-Glycerate [cytosol] -> (S)-Glycerate [extracellular]. Secretion of L-Glycerate (EC 1.2.3.5), no gene assigned. PMID 9604805.